beta-Alanine metabolism in Staphylococcus simulans ACS-120-V-Sch1
Subsystem of AGORA 1.03 Staphylococcus simulans ACS-120-V-Sch1, a genome-scale metabolic model of Staphylococcus simulans ACS-120-V-Sch1. It holds 4 reactions and 4 genes.

- 4-Aminobutanal + H2O + NAD+ -> 4-Aminobutanoate + 2 H+ + NADH in the cytosol. Aminobutyraldehyde Dehydrogenase (EC 1.2.1.-, 1.2.1.19, 1.2.1.3), encoded by (g.28050.CDS.2411 or g.28050.CDS.2337) or g.28050.CDS.1252.
- 4-Aminobutanal + H2O + NADP+ <-> 4-Aminobutanoate + 2 H+ + NADPH in the cytosol. 4-Aminobutyraldehyde:nad[c]+ oxidoreductase, encoded by g.28050.CDS.2337 or g.28050.CDS.2411.
- L-aspartate(1-) + H+ -> beta-alanine + CO2 in the cytosol. Aspartate 1-Decarboxylase (EC 4.1.1.11, 4.1.1.15), encoded by g.28050.CDS.2055.
- beta-Aminopropion aldehyde + H2O + NAD+ -> beta-alanine + 2 H+ + NADH in the cytosol. Beta-Aminopropion Aldehyde:NAD+ Oxidoreductase, encoded by g.28050.CDS.2411 or g.28050.CDS.2337.

Genes: g.28050.CDS.2411, g.28050.CDS.2337, g.28050.CDS.1252, g.28050.CDS.2055